Pathway: Metabolic pathways - Janthinobacterium sp. 17J80-10 (part 7 of 7)
KEGG pathway jaj01100
Organism: Janthinobacterium sp. 17J80-10 (Prokaryotes > Bacteria > Betaproteobacteria > Janthinobacterium)
Derived from the reference map by orthology, which does not show that the pathway is active here.

Further reactions
- O-Acetyl-L-serine <=> S-Sulfo-L-cysteine. O-Acetyl-L-serine + Thiosulfate <=> S-Sulfo-L-cysteine + Acetate (R03132, EC 2.5.1.144). Catalysed by S-sulfo-L-cysteine synthase (O-acetyl-L-serine-dependent): cysM (EKL02_06335).
- Reduced FMN <=> FMN. Reduced FMN + NADP+ <=> FMN + NADPH + H+ (R05706, EC 1.5.1.38). Catalysed by FMN reductase: ssuE.
- Reduced FMN <=> Prenylated FMNH2. Dimethylallyl phosphate + Reduced FMN <=> Prenylated FMNH2 + Orthophosphate (R11225, EC 2.5.1.129). Catalysed by flavin prenyltransferase: EKL02_17470.
- S-(Hydroxymethyl)glutathione <=> S-Formylglutathione. S-(Hydroxymethyl)glutathione + NAD+ <=> S-Formylglutathione + NADH + H+ (R06983, EC 1.1.1.284). Catalysed by S-(hydroxymethyl)glutathione dehydrogenase / alcohol dehydrogenase: EKL02_11665.
- S-Formylglutathione <=> Formate. S-Formylglutathione + H2O <=> Formate + Glutathione (R00527, EC 3.1.2.12). Catalysed by S-formylglutathione hydrolase: fghA (EKL02_11660).
- Molybdoenzyme molybdenum cofactor <=> Guanylyl molybdenum cofactor. Molybdoenzyme molybdenum cofactor + GTP <=> Guanylyl molybdenum cofactor + Diphosphate (R11581, EC 2.7.7.77). Catalysed by molybdenum cofactor guanylyltransferase: mobA (EKL02_12730).
- Molybdoenzyme molybdenum cofactor <=> Cytidylyl molybdenum cofactor. Molybdoenzyme molybdenum cofactor + CTP <=> Cytidylyl molybdenum cofactor + Diphosphate (R11582, EC 2.7.7.76). Catalysed by molybdenum cofactor cytidylyltransferase: EKL02_08505.
- Propanoate <=> Propanoyl-CoA. ATP + Propanoate + CoA <=> AMP + Diphosphate + Propanoyl-CoA (R00925, EC 6.2.1.1, 6.2.1.17). Catalysed by acetyl-CoA synthetase: acs, EKL02_10315; propionyl-CoA synthetase: EKL02_07730.
- Propanoate <=> Propanoyl-CoA. Acetyl-CoA + Propanoate <=> Acetate + Propanoyl-CoA (R00928, EC 2.8.3.1). Catalysed by propionate CoA-transferase: EKL02_13900.
- Propanoate <=> Propanoyl phosphate. ATP + Propanoate <=> ADP + Propanoyl phosphate (R01353, EC 2.7.2.1). Catalysed by acetate kinase: EKL02_00915.
- D-Tagatose 6-phosphate <=> D-Tagatose 1,6-bisphosphate. D-Tagatose 6-phosphate + ATP <=> D-Tagatose 1,6-bisphosphate + ADP (R03236, EC 2.7.1.11). Catalysed by ATP-dependent phosphofructokinase / diphosphate-dependent phosphofructokinase: EKL02_02335.
- myo-Inositol 4-phosphate <=> myo-Inositol. myo-Inositol 4-phosphate + H2O <=> myo-Inositol + Orthophosphate (R01186, EC 3.1.3.25). Catalysed by myo-inositol-1(or 4)-monophosphatase: EKL02_13245.
- 5-Hydroxy-N-formylkynurenine <=> 5-Hydroxykynurenine. 5-Hydroxy-N-formylkynurenine + H2O <=> 5-Hydroxykynurenine + Formate (R04911, EC 3.5.1.9). Catalysed by arylformamidase: EKL02_00890.
- 3,4-Dihydroxymandelaldehyde <=> 3,4-Dihydroxyphenylethyleneglycol. 3,4-Dihydroxyphenylethyleneglycol + NAD+ <=> 3,4-Dihydroxymandelaldehyde + NADH + H+ (R04880, EC 1.1.1.1). Catalysed by S-(hydroxymethyl)glutathione dehydrogenase / alcohol dehydrogenase: EKL02_11665; alcohol dehydrogenase, propanol-preferring: adhP.
- L-Glutamate 5-semialdehyde <=> L-Glutamate. L-Glutamate 5-semialdehyde + NAD+ + H2O <=> L-Glutamate + NADH + H+ (R00245, EC 1.2.1.88). Catalysed by RHH-type transcriptional regulator, proline utilization regulon repressor / proline dehydrogenase / delta 1-pyrroline-5-carboxylate dehydrogenase: putA.
- D-Galactose <=> D-Galactonate. D-Galactose + Oxygen + H2O <=> D-Galactonate + Hydrogen peroxide (R01098, EC 1.1.3.9). Catalysed by galactose oxidase: EKL02_09825.
- sn-Glycerol 3-phosphate <=> Glycerone phosphate. sn-Glycerol 3-phosphate + NAD+ <=> Glycerone phosphate + NADH + H+ (R00842, EC 1.1.1.94). Catalysed by glycerol-3-phosphate dehydrogenase (NAD(P)+): EKL02_03195.
- sn-Glycerol 3-phosphate <=> Glycerone phosphate. sn-Glycerol 3-phosphate + NADP+ <=> Glycerone phosphate + NADPH + H+ (R00844, EC 1.1.1.94). Catalysed by glycerol-3-phosphate dehydrogenase (NAD(P)+): EKL02_03195.
- sn-Glycerol 3-phosphate <=> Glycerol. ATP + Glycerol <=> ADP + sn-Glycerol 3-phosphate (R00847, EC 2.7.1.30). Catalysed by glycerol kinase: glpK (EKL02_17300).
- sn-Glycerol 3-phosphate <=> Glycerone phosphate. sn-Glycerol 3-phosphate + FAD <=> Glycerone phosphate + FADH2 (R00848, EC 1.1.5.3). Catalysed by glycerol-3-phosphate dehydrogenase: EKL02_01035.
- sn-Glycerol 3-phosphate <=> 1-Acyl-sn-glycerol 3-phosphate. Acyl phosphate + sn-Glycerol 3-phosphate <=> 1-Acyl-sn-glycerol 3-phosphate + Orthophosphate (R12241, EC 2.3.1.275). Catalysed by acyl phosphate:glycerol-3-phosphate acyltransferase: plsY (EKL02_16275).
- 1,2-Diacyl-sn-glycerol <=> Phosphatidate. ATP + 1,2-Diacyl-sn-glycerol <=> ADP + Phosphatidate (R02240, EC 2.7.1.107). Catalysed by diacylglycerol kinase (ATP): EKL02_06840.
- 1,2-Diacyl-sn-glycerol <=> 3-D-Glucosyl-1,2-diacylglycerol. UDP-glucose + 1,2-Diacyl-sn-glycerol <=> UDP + 3-D-Glucosyl-1,2-diacylglycerol (R02689, EC 2.4.1.315). Catalysed by processive 1,2-diacylglycerol beta-glucosyltransferase: EKL02_00775.
- 3-D-Glucosyl-1,2-diacylglycerol <=> Diglucosyldiacylglycerol. 3-D-Glucosyl-1,2-diacylglycerol + UDP-glucose <=> Diglucosyldiacylglycerol + UDP (R04377, EC 2.4.1.315). Catalysed by processive 1,2-diacylglycerol beta-glucosyltransferase: EKL02_00775.
- Phosphatidylethanolamine <=> Phosphatidate. Phosphatidylethanolamine + H2O <=> Ethanolamine + Phosphatidate (R02051, EC 3.1.4.4). Catalysed by phospholipase D1/2: EKL02_12380.
- Ethanolamine <=> Acetaldehyde. Ethanolamine <=> Acetaldehyde + Ammonia (R00749, EC 4.3.1.7). Catalysed by ethanolamine ammonia-lyase large subunit: EKL02_16985; ethanolamine ammonia-lyase small subunit: EKL02_16990.
- CDP-diacylglycerol <=> Phosphatidylglycerophosphate. CDP-diacylglycerol + sn-Glycerol 3-phosphate <=> CMP + Phosphatidylglycerophosphate (R01801, EC 2.7.8.5). Catalysed by CDP-diacylglycerol---glycerol-3-phosphate 3-phosphatidyltransferase: pgsA (EKL02_08745).
- Cardiolipin <=> Phosphatidylglycerol. 2 Phosphatidylglycerol <=> Cardiolipin + Glycerol (R07390, EC 2.7.8.-). Catalysed by cardiolipin synthase A/B: clsB (EKL02_03985), cls (EKL02_04365), cls (EKL02_07400), cls (EKL02_15750).
- Cardiolipin <=> Phosphatidylglycerol. Phosphatidylglycerol + Phosphatidylethanolamine <=> Cardiolipin + Ethanolamine (R11062, EC 2.7.8.-). Catalysed by cardiolipin synthase C: family.
- D-Glucose 6-phosphate <=> D-Glucose. ATP + D-Glucose <=> ADP + D-Glucose 6-phosphate (R00299, EC 2.7.1.2). Catalysed by glucokinase: EKL02_09415.
- D-Glucose 6-phosphate <=> D-Fructose 6-phosphate (R00771, EC 5.3.1.9). Catalysed by glucose-6-phosphate isomerase: EKL02_14095.
- Cys-Gly <=> Glycine + L-Cysteine. Cys-Gly + H2O <=> L-Cysteine + Glycine (R00899, EC 3.4.11.1, 3.4.11.2). Catalysed by leucyl aminopeptidase: EKL02_08145; aminopeptidase N: EKL02_15810.
- Glutathione <=> R-S-Glutathione. RX + Glutathione <=> Halide + R-S-Glutathione (R03522, EC 2.5.1.18). Catalysed by glutathione S-transferase: EKL02_01965, EKL02_03390, EKL02_06205, EKL02_07660.
- R-S-Cysteinylglycine <=> S-Substituted L-cysteine. R-S-Cysteinylglycine + H2O <=> S-Substituted L-cysteine + Glycine (R04951, EC 3.4.11.1, 3.4.11.2). Catalysed by leucyl aminopeptidase: EKL02_08145; aminopeptidase N: EKL02_15810.
- Glutathione disulfide <=> Glutathione. Hydrogen peroxide + 2 Glutathione <=> Glutathione disulfide + 2 H2O (R00274, EC 1.11.1.9). Catalysed by glutathione peroxidase: EKL02_01390, EKL02_16855.
- Glutathione disulfide <=> Glutathione. 2 Glutathione + ROOH <=> Glutathione disulfide + H2O + ROH (R12578, EC 1.11.1.27). Catalysed by glutaredoxin/glutathione-dependent peroxiredoxin: EKL02_04450.
- Nitroalkane <=> Nitrite. Ethylnitronate + Oxygen + Reduced FMN <=> Acetaldehyde + Nitrite + FMN + H2O (R00025, EC 1.13.12.16). Catalysed by nitronate monooxygenase: EKL02_00400, EKL02_07935, EKL02_15565.
- Peptide <=> L-Proline. Peptide + H2O <=> L-Proline + Peptide (R00135, EC 3.4.11.5). Catalysed by proline iminopeptidase: pip (EKL02_00845), EKL02_13020.
- 4-Hydroxy-2-oxoglutarate <=> Glyoxylate. 4-Hydroxy-2-oxoglutarate <=> Pyruvate + Glyoxylate (R00470, EC 4.1.3.42). Catalysed by 2-dehydro-3-deoxyphosphogluconate aldolase / (4S)-4-hydroxy-2-oxoglutarate aldolase: eda.
- L-Asparagine <=> L-Aspartate. L-Asparagine + H2O <=> L-Aspartate + Ammonia (R00485, EC 3.5.1.1). Catalysed by L-asparaginase: EKL02_02500.
- L-Asparagine <=> L-Aspartate. ATP + L-Aspartate + L-Glutamine + H2O <=> AMP + Diphosphate + L-Asparagine + L-Glutamate (R00578, EC 6.3.5.4). Catalysed by asparagine synthase (glutamine-hydrolysing): asnB (EKL02_02150).
- ITP <=> IMP. ITP + H2O <=> IMP + Diphosphate (R00720, EC 3.6.1.66). Catalysed by XTP/dITP diphosphohydrolase: rdgB.
- ITP <=> IDP. ATP + IDP <=> ADP + ITP (R00722, EC 2.7.4.6). Catalysed by nucleoside-diphosphate kinase: EKL02_12090.
- Ethanol <=> Acetaldehyde. Ethanol + NADP+ <=> Acetaldehyde + NADPH + H+ (R00746, EC 1.1.1.2). Catalysed by alcohol dehydrogenase (NADP+): EKL02_02290.
- Ethanol <=> Acetaldehyde. Ethanol + NAD+ <=> Acetaldehyde + NADH + H+ (R00754, EC 1.1.1.1). Catalysed by S-(hydroxymethyl)glutathione dehydrogenase / alcohol dehydrogenase: EKL02_11665; alcohol dehydrogenase, propanol-preferring: adhP; alcohol / (R,R)-butanediol / aldehyde dehydrogenase: EKL02_06220.
- ADP-ribose <=> D-Ribose 5-phosphate. ADP-ribose + H2O <=> AMP + D-Ribose 5-phosphate (R01054, EC 3.6.1.13, 3.6.1.-). Catalysed by ADP-ribose diphosphatase: EKL02_11130.
- Butanal <=> Butanoyl-CoA. Butanal + CoA + NAD+ <=> Butanoyl-CoA + NADH + H+ (R01172, EC 1.2.1.10, 1.2.1.87). Catalysed by acetaldehyde/propanal dehydrogenase: EKL02_01795, EKL02_13155.
- O-Acetyl-L-homoserine <=> L-Homocysteine. O-Acetyl-L-homoserine + Hydrogen sulfide <=> L-Homocysteine + Acetate (R01287, EC 2.5.1.49). Catalysed by O-acetylhomoserine (thiol)-lyase: EKL02_11315.
- Acyl-[acyl-carrier protein] <=> trans-2,3-Dehydroacyl-[acyl-carrier protein]. Acyl-[acyl-carrier protein] + NADP+ <=> trans-2,3-Dehydroacyl-[acyl-carrier protein] + NADPH + H+ (R01404, EC 1.3.1.10). Catalysed by enoyl-[acyl-carrier protein] reductase I: fabI.
- Cob(I)alamin <=> Cobamide coenzyme. ATP + Cob(I)alamin <=> Triphosphate + Cobamide coenzyme (R01492, EC 2.5.1.17). Catalysed by cob(I)alamin adenosyltransferase: EKL02_08270, EKL02_16870.
- Deoxycytidine <=> dCMP. dCMP + H2O <=> Deoxycytidine + Orthophosphate (R01664, EC 3.1.3.5). Catalysed by 5'/3'-nucleotidase: surE.
- (R)-S-Lactoylglutathione <=> (R)-Lactate. (R)-S-Lactoylglutathione + H2O <=> Glutathione + (R)-Lactate (R01736, EC 3.1.2.6). Catalysed by hydroxyacylglutathione hydrolase: gloB (EKL02_07940).
- 2-Keto-D-gluconic acid <=> D-Gluconic acid. D-Gluconic acid + NADP+ <=> 2-Keto-D-gluconic acid + NADPH + H+ (R01739, EC 1.1.1.215). Catalysed by glyoxylate/hydroxypyruvate/2-ketogluconate reductase: EKL02_06800.
- O-Acetyl-L-homoserine <=> L-Homoserine. Acetyl-CoA + L-Homoserine <=> CoA + O-Acetyl-L-homoserine (R01776, EC 2.3.1.31). Catalysed by homoserine O-acetyltransferase/O-succinyltransferase: EKL02_02755, EKL02_05960.
- O-Acetyl-L-homoserine <=> L-Homocysteine. O-Acetyl-L-homoserine + Thiosulfate + Thioredoxin + H+ <=> L-Homocysteine + Sulfite + Thioredoxin disulfide + Acetate (R02026). Catalysed by O-acetylhomoserine (thiol)-lyase: EKL02_11315.
- Nicotinamide-beta-riboside <=> Nicotinamide D-ribonucleotide. Nicotinamide D-ribonucleotide + H2O <=> Nicotinamide-beta-riboside + Orthophosphate (R02323, EC 3.1.3.5). Catalysed by 5'/3'-nucleotidase: surE.
- Nicotinamide D-ribonucleotide <=> NAD+. ATP + Nicotinamide D-ribonucleotide <=> Diphosphate + NAD+ (R00137, EC 2.7.7.1). Catalysed by bifunctional NMN adenylyltransferase/nudix hydrolase: EKL02_00765.
- Nicotinamide D-ribonucleotide <=> Nicotinate D-ribonucleotide. Nicotinamide D-ribonucleotide + H2O <=> Nicotinate D-ribonucleotide + Ammonia (R02322, EC 3.5.1.42). Catalysed by nicotinamide-nucleotide amidase: EKL02_05465.
- 2-Dehydro-3-deoxy-L-rhamnonate <=> 2,4-Diketo-3-deoxy-L-fuconate. 2-Dehydro-3-deoxy-L-rhamnonate + NAD+ <=> 2,4-Diketo-3-deoxy-L-fuconate + NADH + H+ (R11339, EC 1.1.1.401). Catalysed by 2-dehydro-3-deoxy-L-rhamnonate dehydrogenase (NAD+): EKL02_03045.
- Deoxyuridine <=> dUMP. dUMP + H2O <=> Deoxyuridine + Orthophosphate (R02102, EC 3.1.3.5). Catalysed by 5'/3'-nucleotidase: surE.
- (R)-S-Lactoylglutathione <=> Methylglyoxal. (R)-S-Lactoylglutathione <=> Glutathione + Methylglyoxal (R02530, EC 4.4.1.5). Catalysed by lactoylglutathione lyase: EKL02_16525.
- beta-D-Fructose 6-phosphate <=> alpha-D-Glucose 6-phosphate. alpha-D-Glucose 6-phosphate <=> beta-D-Fructose 6-phosphate (R02740, EC 5.3.1.9). Catalysed by glucose-6-phosphate isomerase: EKL02_14095.
- 3-Oxoacyl-[acyl-carrier protein] <=> (3R)-3-Hydroxyacyl-[acyl-carrier protein]. (3R)-3-Hydroxyacyl-[acyl-carrier protein] + NADP+ <=> 3-Oxoacyl-[acyl-carrier protein] + NADPH + H+ (R02767, EC 1.1.1.100). Catalysed by 3-oxoacyl-[acyl-carrier protein] reductase: EKL02_00750, EKL02_01670, EKL02_03125, fabG, EKL02_08555, EKL02_11705.
- (3R)-3-Hydroxyacyl-[acyl-carrier protein] <=> trans-2,3-Dehydroacyl-[acyl-carrier protein]. (3R)-3-Hydroxyacyl-[acyl-carrier protein] <=> trans-2,3-Dehydroacyl-[acyl-carrier protein] + H2O (R10208, EC 4.2.1.59). Catalysed by 3-hydroxyacyl-[acyl-carrier-protein] dehydratase: fabZ.
- UDP-N-acetylmuramoyl-L-alanine <=> UDP-N-acetylmuramoyl-L-alanyl-D-glutamate. ATP + UDP-N-acetylmuramoyl-L-alanine + D-Glutamate <=> ADP + Orthophosphate + UDP-N-acetylmuramoyl-L-alanyl-D-glutamate (R02783, EC 6.3.2.9). Catalysed by UDP-N-acetylmuramoylalanine--D-glutamate ligase: EKL02_04410.
- UDP-N-acetylmuramoyl-L-alanyl-gamma-D-glutamyl-L-lysine <=> UDPMurNAc(oyl-L-Ala-D-gamma-Glu-L-Lys-D-Ala-D-Ala). ATP + UDP-N-acetylmuramoyl-L-alanyl-gamma-D-glutamyl-L-lysine + D-Alanyl-D-alanine <=> ADP + Orthophosphate + UDPMurNAc(oyl-L-Ala-D-gamma-Glu-L-Lys-D-Ala-D-Ala) (R04573, EC 6.3.2.10). Catalysed by UDP-N-acetylmuramoyl-tripeptide--D-alanyl-D-alanine ligase: murF.
- UDPMurNAc(oyl-L-Ala-D-gamma-Glu-L-Lys-D-Ala-D-Ala) <=> MurAc(oyl-L-Ala-D-gamma-Glu-L-Lys-D-Ala-D-Ala)-diphospho-undecaprenol. UDPMurNAc(oyl-L-Ala-D-gamma-Glu-L-Lys-D-Ala-D-Ala) + di-trans,poly-cis-Undecaprenyl phosphate <=> UMP + MurAc(oyl-L-Ala-D-gamma-Glu-L-Lys-D-Ala-D-Ala)-diphospho-undecaprenol (R05629, EC 2.7.8.13). Catalysed by phospho-N-acetylmuramoyl-pentapeptide-transferase: EKL02_04405.
- MurAc(oyl-L-Ala-D-gamma-Glu-L-Lys-D-Ala-D-Ala)-diphospho-undecaprenol <=> Undecaprenyl-diphospho-N-acetylmuramoyl-(N-acetylglucosamine)-L-alanyl-gamma-D-glutamyl-L-lysyl-D-alanyl-D-alanine. MurAc(oyl-L-Ala-D-gamma-Glu-L-Lys-D-Ala-D-Ala)-diphospho-undecaprenol + UDP-N-acetyl-alpha-D-glucosamine <=> Undecaprenyl-diphospho-N-acetylmuramoyl-(N-acetylglucosamine)-L-alanyl-gamma-D-glutamyl-L-lysyl-D-alanyl-D-alanine + UDP (R05662, EC 2.4.1.227). Catalysed by UDP-N-acetylglucosamine--N-acetylmuramyl-(pentapeptide) pyrophosphoryl-undecaprenol N-acetylglucosamine transferase: murG.
- XTP <=> Xanthosine 5'-phosphate. XTP + H2O <=> Xanthosine 5'-phosphate + Diphosphate (R02720, EC 3.6.1.66). Catalysed by XTP/dITP diphosphohydrolase: rdgB.
- Pantetheine <=> Pantetheine 4'-phosphate. ATP + Pantetheine <=> ADP + Pantetheine 4'-phosphate (R02971, EC 2.7.1.33). Catalysed by type III pantothenate kinase: EKL02_03060.
- UDP-N-acetylmuramoyl-L-alanine <=> UDP-N-acetylmuramate. ATP + UDP-N-acetylmuramate + L-Alanine <=> ADP + Orthophosphate + UDP-N-acetylmuramoyl-L-alanine (R03193, EC 6.3.2.8). Catalysed by UDP-N-acetylmuramate--alanine ligase: EKL02_04425.
- 2-Carboxy-2,5-dihydro-5-oxofuran-2-acetate <=> 2-Oxo-2,3-dihydrofuran-5-acetate. 2-Carboxy-2,5-dihydro-5-oxofuran-2-acetate <=> 2-Oxo-2,3-dihydrofuran-5-acetate + CO2 (R03470, EC 4.1.1.44). Catalysed by 4-carboxymuconolactone decarboxylase: pcaC (EKL02_14950).
- 3'-AMP <=> Adenosine. 3'-AMP + H2O <=> Adenosine + Orthophosphate (R01562, EC 3.1.3.6). Catalysed by 5'/3'-nucleotidase: surE.
- 3'-UMP <=> Uridine. 3'-UMP + H2O <=> Uridine + Orthophosphate (R01877, EC 3.1.3.6). Catalysed by 5'/3'-nucleotidase: surE.
- Cyanate <=> Carbamate. Cyanate + H+ + HCO3- <=> CO2 + Carbamate (R03546, EC 4.2.1.104). Catalysed by cyanate lyase: cynS (EKL02_04270).
- Carbamate <=> Carbamoyl phosphate. ATP + Carbamate <=> ADP + Carbamoyl phosphate (R01395, EC 6.3.5.5). Catalysed by carbamoyl-phosphate synthase large subunit: carB; carbamoyl-phosphate synthase small subunit: carA.
- L-Selenocysteine <=> L-Alanine + Hydrogen selenide. L-Selenocysteine + Reduced acceptor <=> Hydrogen selenide + L-Alanine + Acceptor (R03599, EC 4.4.1.16). Catalysed by cysteine desulfurase / selenocysteine lyase: EKL02_06970.
- Hydrogen selenide <=> Selenophosphoric acid. ATP + Hydrogen selenide + H2O <=> AMP + Selenophosphoric acid + Orthophosphate (R03595, EC 2.7.9.3). Catalysed by selenide, water dikinase: selD (EKL02_07885).
- Glutaminyl-tRNA <=> L-Glutamine. ATP + L-Glutamine + tRNA(Gln) <=> AMP + Diphosphate + Glutaminyl-tRNA (R03652, EC 6.1.1.18). Catalysed by glutaminyl-tRNA synthetase: EKL02_05920.
- Phylloquinone <=> Phylloquinol. Phylloquinone + NADH + H+ <=> Phylloquinol + NAD+ (R03816, EC 1.6.5.2). Catalysed by NAD(P)H dehydrogenase (quinone): EKL02_01825; NAD(P)H dehydrogenase (quinone): EKL02_11420, EKL02_12270.
- Glutaminyl-tRNA <=> L-Glutamyl-tRNA(Gln). Glutaminyl-tRNA + L-Glutamate + Orthophosphate + ADP <=> L-Glutamyl-tRNA(Gln) + L-Glutamine + ATP + H2O (R03905, EC 6.3.5.7). Catalysed by aspartyl-tRNA(Asn)/glutamyl-tRNA(Gln) amidotransferase subunit A: gatA (EKL02_02805); aspartyl-tRNA(Asn)/glutamyl-tRNA(Gln) amidotransferase subunit B: gatB (EKL02_02800); aspartyl-tRNA(Asn)/glutamyl-tRNA(Gln) amidotransferase subunit C: gatC (EKL02_02810).
- 3'-CMP <=> Cytidine. 3'-CMP + H2O <=> Cytidine + Orthophosphate (R02370, EC 3.1.3.6). Catalysed by 5'/3'-nucleotidase: surE.
- 3-Hydroxyisovaleryl-CoA <=> 3-Methylcrotonyl-CoA. 3-Hydroxyisovaleryl-CoA <=> 3-Methylcrotonyl-CoA + H2O (R04137, EC 4.2.1.17). Catalysed by enoyl-CoA hydratase: EKL02_17340.
- (2S,3S)-3-Hydroxy-2-methylbutanoyl-CoA <=> 2-Methylbut-2-enoyl-CoA. (2S,3S)-3-Hydroxy-2-methylbutanoyl-CoA <=> 2-Methylbut-2-enoyl-CoA + H2O (R04204, EC 4.2.1.17). Catalysed by enoyl-CoA hydratase: EKL02_17340.
- 2-Methylbut-2-enoyl-CoA <=> (S)-2-Methylbutanoyl-CoA. (S)-2-Methylbutanoyl-CoA + Acceptor <=> 2-Methylbut-2-enoyl-CoA + Reduced acceptor (R03172, EC 1.3.8.7). Catalysed by acyl-CoA dehydrogenase: EKL02_08015.
- O-1-Alk-1-enyl-2-acyl-sn-glycero-3-phosphoethanolamine <=> 2-Acyl-1-(1-alkenyl)-sn-glycero-3-phosphate. O-1-Alk-1-enyl-2-acyl-sn-glycero-3-phosphoethanolamine + H2O <=> 2-Acyl-1-(1-alkenyl)-sn-glycero-3-phosphate + Ethanolamine (R07385, EC 3.1.4.4). Catalysed by phospholipase D1/2: EKL02_12380.
- 3-(3-Hydroxyphenyl)propanoic acid <=> 3-(2,3-Dihydroxyphenyl)propanoate. 3-(3-Hydroxyphenyl)propanoic acid + Oxygen + NADH + H+ <=> 3-(2,3-Dihydroxyphenyl)propanoate + H2O + NAD+ (R06786, EC 1.14.13.127). Catalysed by 3-(3-hydroxy-phenyl)propionate hydroxylase: EKL02_08295.
- L-Selenocystathionine <=> Selenohomocysteine. L-Selenocystathionine + H2O <=> Selenohomocysteine + Ammonia + Pyruvate (R04941, EC 4.4.1.13). Catalysed by cysteine-S-conjugate beta-lyase: EKL02_08940.
- Selenohomocysteine <=> L-Selenomethionine. Selenohomocysteine + 5-Methyltetrahydropteroyltri-L-glutamate <=> L-Selenomethionine + Tetrahydropteroyltri-L-glutamate (R09365, EC 2.1.1.13). Catalysed by 5-methyltetrahydrofolate--homocysteine methyltransferase: metH.
- L-Selenomethionine <=> Selenomethionyl-tRNA(Met). ATP + L-Selenomethionine + tRNA(Met) <=> AMP + Diphosphate + Selenomethionyl-tRNA(Met) (R04773, EC 6.1.1.10). Catalysed by methionyl-tRNA synthetase: EKL02_08370.
- Guanosine 3'-phosphate <=> Guanosine. Guanosine 3'-phosphate + H2O <=> Guanosine + Orthophosphate (R02148, EC 3.1.3.6). Catalysed by 5'/3'-nucleotidase: surE.
- Ethanol <=> Acetaldehyde. Ethanol + 2 Ferricytochrome c <=> 2 Ferrocytochrome c + Acetaldehyde + 2 H+ (R05198, EC 1.1.2.8). Catalysed by alcohol dehydrogenase (cytochrome c): EKL02_13055.
- trans-3-Chloroallyl aldehyde <=> trans-3-Chloro-2-propene-1-ol. trans-3-Chloro-2-propene-1-ol + NAD+ <=> trans-3-Chloroallyl aldehyde + NADH + H+ (R05233, EC 1.1.1.1). Catalysed by S-(hydroxymethyl)glutathione dehydrogenase / alcohol dehydrogenase: EKL02_11665; alcohol dehydrogenase, propanol-preferring: adhP.
- cis-3-Chloroallyl aldehyde <=> cis-3-Chloro-2-propene-1-ol. cis-3-Chloro-2-propene-1-ol + NAD+ <=> cis-3-Chloroallyl aldehyde + NADH + H+ (R05234, EC 1.1.1.1). Catalysed by S-(hydroxymethyl)glutathione dehydrogenase / alcohol dehydrogenase: EKL02_11665; alcohol dehydrogenase, propanol-preferring: adhP.
- Chloroacetaldehyde <=> 2-Chloroethanol. 2-Chloroethanol + 2 Ferricytochrome c <=> Chloroacetaldehyde + 2 Ferrocytochrome c + 2 H+ (R05285, EC 1.1.2.8). Catalysed by alcohol dehydrogenase (cytochrome c): EKL02_13055.
- Fluorene <=> Fluoren-9-ol. Fluorene + Oxygen + NADH + H+ <=> Fluoren-9-ol + NAD+ + H2O (R05422, EC 1.14.12.12, 1.14.12.-). Catalysed by naphthalene 1,2-dioxygenase ferredoxin component: EKL02_16420; naphthalene 1,2-dioxygenase ferredoxin reductase component: EKL02_16445.
- Anthracene <=> Anthracene-cis-1,2-dihydrodiol. Anthracene + Oxygen + NADH + H+ <=> Anthracene-cis-1,2-dihydrodiol + NAD+ (R07704, EC 1.14.12.12). Catalysed by naphthalene 1,2-dioxygenase ferredoxin component: EKL02_16420; naphthalene 1,2-dioxygenase ferredoxin reductase component: EKL02_16445.
- 5-Fluorocyclohexadiene-cis,cis-1,2-diol-1-carboxylate <=> 4-Fluorocatechol. 5-Fluorocyclohexadiene-cis,cis-1,2-diol-1-carboxylate + NAD+ <=> 4-Fluorocatechol + NADH + CO2 + H+ (R08112, EC 1.3.1.25). Catalysed by dihydroxycyclohexadiene carboxylate dehydrogenase: EKL02_16455.
- 4-Fluorocatechol <=> 3-Fluoro-cis,cis-muconate. 4-Fluorocatechol + Oxygen <=> 3-Fluoro-cis,cis-muconate (R08115, EC 1.13.11.1). Catalysed by catechol 1,2-dioxygenase: EKL02_13320.
- 3-Fluoro-cis,cis-muconate <=> 4-Fluoromuconolactone (R08116, EC 5.5.1.1). Catalysed by muconate cycloisomerase: EKL02_13325.
- 4-Fluorocyclohexadiene-cis,cis-1,2-diol-1-carboxylate <=> 4-Fluorocatechol. 4-Fluorocyclohexadiene-cis,cis-1,2-diol-1-carboxylate + NAD+ <=> 4-Fluorocatechol + NADH + CO2 + H+ (R08113, EC 1.3.1.25). Catalysed by dihydroxycyclohexadiene carboxylate dehydrogenase: EKL02_16455.
- L-Allothreonine <=> L-2-Amino-3-oxobutanoic acid. L-Allothreonine + NADP+ <=> L-2-Amino-3-oxobutanoic acid + NADPH + H+ (R10851, EC 1.1.1.381). Catalysed by 3-hydroxy acid dehydrogenase / malonic semialdehyde reductase: EKL02_14330.
- (S)-2-Aminobutanoate <=> 2-Oxobutanoate. (S)-2-Aminobutanoate + 2-Oxoglutarate <=> 2-Oxobutanoate + L-Glutamate (R10991, EC 2.6.1.42). Catalysed by branched-chain amino acid aminotransferase: EKL02_05300.
- (S)-2-Aminobutanoate <=> gamma-L-Glutamyl-L-2-aminobutyrate. ATP + L-Glutamate + (S)-2-Aminobutanoate <=> ADP + Orthophosphate + gamma-L-Glutamyl-L-2-aminobutyrate (R10993, EC 6.3.2.2). Catalysed by glutamate---cysteine ligase: gshA.
- gamma-L-Glutamyl-L-2-aminobutyrate <=> Ophthalmate. ATP + gamma-L-Glutamyl-L-2-aminobutyrate + Glycine <=> ADP + Orthophosphate + Ophthalmate (R10994, EC 6.3.2.3). Catalysed by glutathione synthase: EKL02_02705.
- Oxamate <=> Oxalate. Oxamate + H2O <=> Oxalate + Ammonia (R11617, EC 3.5.1.126). Catalysed by oxamate amidohydrolase: EKL02_07700.
- H. pylori KDO2-lipid IVA <=> Stearoyl-KDO2-lipid IVA. Octadecanoyl-[acyl-carrier protein] + H. pylori KDO2-lipid IVA <=> Stearoyl-KDO2-lipid IVA + Acyl-carrier protein (R12193, EC 2.3.1.-). Catalysed by Kdo2-lipid IVA lauroyltransferase/acyltransferase: EKL02_03340.
- Acyl-[acyl-carrier protein] <=> Acyl phosphate. Acyl-[acyl-carrier protein] + Orthophosphate <=> Acyl phosphate + Acyl-carrier protein (R12240, EC 2.3.1.274). Catalysed by phosphate acyltransferase: plsX (EKL02_08635).
- Acyl-[acyl-carrier protein] + Malonyl-[acyl-carrier protein] <=> 3-Oxoacyl-[acyl-carrier protein] + CO2 + Acyl-carrier protein (R02768, EC 2.3.1.179). Catalysed by 3-oxoacyl-[acyl-carrier-protein] synthase II: fabF.

Other genes on the map
- ccoN (EKL02_07765): cytochrome-c oxidase, cbb3-type subunit I [K00404; EC 7.1.1.9]
- ccoO (EKL02_07770): cytochrome-c oxidase, cbb3-type subunit II [K00405]
- ccoP (EKL02_07780): cytochrome-c oxidase, cbb3-type subunit III [K00406]
- EKL02_07775: cbb3-type cytochrome c oxidase subunit 3 [K00407]
- petA (EKL02_17515): ubiquinol-cytochrome c reductase iron-sulfur subunit [K00411; EC 7.1.1.8]
- EKL02_17510: cytochrome bc complex cytochrome b subunit [K00412]
- EKL02_17505: cytochrome c1 [K00413]
- EKL02_03670: acyl-CoA desaturase [K00507; EC 1.14.19.1]
- EKL02_14770: acyl-CoA desaturase [K00507; EC 1.14.19.1]
- atpB (EKL02_01075): F0F1 ATP synthase subunit [K02108]
- atpE (EKL02_01070): F0F1 ATP synthase subunit [K02110]
- EKL02_01055: F0F1 ATP synthase subunit alpha [K02111; EC 7.1.2.2, 7.2.2.1]
- atpD (EKL02_01045): F0F1 ATP synthase subunit beta [K02112; EC 7.1.2.2, 7.2.2.1]
- EKL02_01060: F0F1 ATP synthase subunit delta [K02113]
- EKL02_01040: F0F1 ATP synthase subunit epsilon [K02114]
- atpG (EKL02_01050): F0F1 ATP synthase subunit gamma [K02115]
- EKL02_03725: cytochrome c oxidase assembly protein [K02258]
- ctaD (EKL02_03720): cytochrome c oxidase subunit I [K02274; EC 7.1.1.9]
- coxB (EKL02_03715): cytochrome c oxidase subunit II [K02275; EC 7.1.1.9]
- EKL02_03735: cytochrome c oxidase subunit 3 [K02276; EC 7.1.1.9]
- EKL02_07815: 2Fe-2S iron-sulfur cluster binding domain-containing protein [K02639]
- EKL02_04390: penicillin-binding protein 2 [K03587; EC 3.4.16.4]
- mtgA (EKL02_04700): monofunctional biosynthetic peptidoglycan transglycosylase [K03814; EC 2.4.99.28]
- EKL02_09855: NAD(P)/FAD-dependent oxidoreductase [K03885; EC 1.6.5.9]
- EKL02_01700: penicillin-binding protein 1A [K05366; EC 2.4.99.28, 3.4.16.4]
- EKL02_04305: penicillin-binding protein [K05366; EC 2.4.99.28, 3.4.16.4]
- EKL02_06455: PBP1A family penicillin-binding protein [K05366; EC 2.4.99.28, 3.4.16.4]
- EKL02_07880: penicillin-binding protein [K05366; EC 2.4.99.28, 3.4.16.4]
- EKL02_17775: penicillin-binding protein 1A [K05366; EC 2.4.99.28, 3.4.16.4]
- pbpC (EKL02_05360): penicillin-binding protein 1C [K05367; EC 2.4.99.28]
- mrdA (EKL02_02830): penicillin-binding protein 2 [K05515; EC 3.4.16.4]
- EKL02_02990: D-alanyl-D-alanine carboxypeptidase [K07258; EC 3.4.16.4]
- dacB (EKL02_05430): D-alanyl-D-alanine carboxypeptidase/D-alanyl-D-alanine-endopeptidase [K07259; EC 3.4.16.4, 3.4.21.-]
- EKL02_15540: D-alanyl-D-alanine carboxypeptidase family protein [K07260; EC 3.4.17.14]
- EKL02_03645: c-type cytochrome [K08738]
- EKL02_06560: c-type cytochrome [K08738]
- EKL02_10095: c-type cytochrome [K08738]
- EKL02_14860: sterol-binding protein [K24843]

Modules complete in this genome
- Valine/isoleucine biosynthesis, pyruvate => valine / 2-oxobutanoate => isoleucine (M00019)
- Tryptophan biosynthesis, chorismate => tryptophan (M00023)
- Phenylalanine biosynthesis, chorismate => phenylpyruvate => phenylalanine (M00024)
- Tyrosine biosynthesis, chorismate => HPP => tyrosine (M00025)
- Tetrahydrofolate biosynthesis, GTP => THF (M00126)
- Histidine biosynthesis, PRPP => histidine (M00026)
- Ornithine biosynthesis, glutamate => ornithine (M00028)
- De novo purine biosynthesis, PRPP + glutamine => IMP (M00048)
- Adenine ribonucleotide biosynthesis, IMP => ADP,ATP (M00049)
- Guanine ribonucleotide biosynthesis, IMP => GDP,GTP (M00050)
- Pyrimidine ribonucleotide biosynthesis, UMP => UDP/UTP,CDP/CTP (M00052)
- Cytochrome c oxidase, cbb3-type (M00156)
- Deoxyribonucleotide biosynthesis, ADP/GDP/CDP/UDP => dATP/dGTP/dCTP/dUTP (M00053)
- beta-Oxidation, acyl-CoA synthesis (M00086)
- CMP-KDO biosynthesis, ribulose-5P => CMP-KDO (M00063)
- NADH:quinone oxidoreductase, prokaryotes (M00144)
- Succinate dehydrogenase, prokaryotes (M00149)
- Citrate cycle, first carbon oxidation, oxaloacetate => 2-oxoglutarate (M00010)
- Citrate cycle, second carbon oxidation, 2-oxoglutarate => oxaloacetate (M00011)
- Glyoxylate cycle (M00012)
- Glycolysis, core module involving three-carbon compounds (M00002)
- Gluconeogenesis, oxaloacetate => fructose-6P (M00003)
- PRPP biosynthesis, ribose-5P => PRPP (M00005)
- Glycolysis (Embden-Meyerhof pathway), glucose => pyruvate (M00001)
- Ubiquinone biosynthesis, prokaryotes, chorismate (+ polyprenyl-PP) => ubiquinol (M00117)
- Glutathione biosynthesis, glutamate => glutathione (M00118)
- Pentose phosphate pathway, non-oxidative phase, fructose-6P => ribose-5P (M00007)
- Entner-Doudoroff pathway, glucose-6P => glyceraldehyde-3P + pyruvate (M00008)
- Citrate cycle (TCA cycle, Krebs cycle) (M00009)
- Proline biosynthesis, glutamate => proline (M00015)
- Lysine biosynthesis, succinyl-DAP pathway, aspartate => lysine (M00016)
- Threonine biosynthesis, aspartate => homoserine => threonine (M00018)
- Coenzyme A biosynthesis, pantothenate => CoA (M00120)
- Heme biosynthesis, plants and bacteria, glutamate => heme (M00121)
- Biotin biosynthesis, pimeloyl-ACP/CoA => biotin (M00123)
- Cytochrome bc1 complex respiratory unit (M00151)
- Cytochrome c oxidase, prokaryotes (M00155)
- UDP-Glc biosynthesis, Glc => UDP-Glc (M00549)
- Glycine cleavage system (M00621)
- Assimilatory nitrate reduction, nitrate => ammonia (M00531)
- Dissimilatory nitrate reduction, nitrate => ammonia (M00530)
- Catechol ortho-cleavage, catechol => 3-oxoadipate (M00568)
- Isoleucine biosynthesis, threonine => 2-oxobutanoate => isoleucine (M00570)
- F-type ATPase, prokaryotes and chloroplasts (M00157)
- Phosphate acetyltransferase-acetate kinase pathway, acetyl-CoA => acetate (M00579)
- Leucine biosynthesis, 2-oxoisovalerate => 2-oxoisocaproate (M00432)
- Fatty acid biosynthesis, initiation (M00082)
- Fatty acid biosynthesis, elongation (M00083)
- CAM (Crassulacean acid metabolism), dark (M00168)
- Pyruvate oxidation, pyruvate => acetyl-CoA (M00307)
- beta-Oxidation (M00087)
- Phosphatidylethanolamine (PE) biosynthesis, PA => PS => PE (M00093)
- Salicylate degradation, salicylate => gentisate (M00638)
- Arginine biosynthesis, ornithine => arginine (M00844)
- dTDP-L-Rha biosynthesis, Glc-1P => dTDP-L-Rha (M00793)
- Lipoic acid biosynthesis, plants and bacteria, octanoyl-ACP => dihydrolipoyl-E2/H (M00881)
- Molybdenum cofactor biosynthesis, GTP => molybdenum cofactor (M00880)
- Pyrimidine deoxyribonucleotide biosynthesis, UDP => dTTP (M00938)
- Proline degradation, proline => glutamate (M00970)
- UDP-GlcNAc biosynthesis, prokaryotes, Fru-6P => UDP-GlcNAc (M00909)
- Ubiquinone biosynthesis, O2-independent, prokaryotes, chorismate (+ polyprenyl-PP) => ubiquinol (M00989)
- UDP-MurNAc biosynthesis, Fru-6P => UDP-MurNAc (M00995)
- GDP-L-Fuc biosynthesis, GDP-Man => GDP-L-Fuc (M01016)
- PreQ1 biosynthesis, GTP => 7-Aminomethyl-7-deazaguanine (M00988)
- UDP-GlcA/GalA biosynthesis, UDP-Glc => UDP-GlcA => UDP-GalA (M00999)
- Ornithine-ammonia cycle (M00978)
- UDP-MurNAc biosynthesis, anhMurNAc => UDP-MurNAc (M00996)
- Methylcitrate cycle (M00982)
- GDP-Man biosynthesis, Fru-6P => GDP-Man (M01000)

Related pathways
- Glycolysis / Gluconeogenesis; Citrate cycle (TCA cycle); Pentose phosphate pathway; Pentose and glucuronate interconversions; Fructose and mannose metabolism; Galactose metabolism; Ascorbate and aldarate metabolism; Fatty acid biosynthesis; Fatty acid degradation; Ubiquinone and other terpenoid-quinone biosynthesis; Oxidative phosphorylation; Arginine biosynthesis; Purine metabolism; Pyrimidine metabolism; Alanine, aspartate and glutamate metabolism; Glycine, serine and threonine metabolism; Monobactam biosynthesis; Cysteine and methionine metabolism; Valine, leucine and isoleucine degradation; Valine, leucine and isoleucine biosynthesis; Lysine biosynthesis; Lysine degradation; Arginine and proline metabolism; Carbapenem biosynthesis; Histidine metabolism; Tyrosine metabolism; Phenylalanine metabolism; Chlorocyclohexane and chlorobenzene degradation; Benzoate degradation; Fluorobenzoate degradation; Tryptophan metabolism; Phenylalanine, tyrosine and tryptophan biosynthesis; Novobiocin biosynthesis; beta-Alanine metabolism; Taurine and hypotaurine metabolism; Selenocompound metabolism; Cyanoamino acid metabolism; D-Amino acid metabolism; Glutathione metabolism; Starch and sucrose metabolism; Amino sugar and nucleotide sugar metabolism; Streptomycin biosynthesis; Polyketide sugar unit biosynthesis; Acarbose and validamycin biosynthesis; Lipopolysaccharide biosynthesis; O-Antigen nucleotide sugar biosynthesis; Exopolysaccharide biosynthesis; Peptidoglycan biosynthesis; Teichoic acid biosynthesis; Glycerolipid metabolism; Inositol phosphate metabolism; Glycerophospholipid metabolism; alpha-Linolenic acid metabolism; Pyruvate metabolism; Dioxin degradation; Xylene degradation; Toluene degradation; Polycyclic aromatic hydrocarbon degradation; Chloroalkane and chloroalkene degradation; Naphthalene degradation; Aminobenzoate degradation; Glyoxylate and dicarboxylate metabolism; Nitrotoluene degradation; Propanoate metabolism; Ethylbenzene degradation; Styrene degradation; Butanoate metabolism; C5-Branched dibasic acid metabolism; One carbon pool by folate; Methane metabolism; Carbon fixation by Calvin cycle; Other carbon fixation pathways; Thiamine metabolism; Riboflavin metabolism; Vitamin B6 metabolism; Nicotinate and nicotinamide metabolism; Pantothenate and CoA biosynthesis; Biotin metabolism; Lipoic acid metabolism; Folate biosynthesis; Porphyrin metabolism; Terpenoid backbone biosynthesis; Carotenoid biosynthesis; Pinene, camphor and geraniol degradation; Nitrogen metabolism; Sulfur metabolism; Biosynthesis of various plant secondary metabolites; Biosynthesis of unsaturated fatty acids
